One subsystem of 169435.91 (emmamglass/ProbioticsAndWomensHealth), a genome-scale metabolic model of Anaerotruncus colihominis: 14 reactions and 21 genes.
The model file names no subsystems; reactions are grouped by the subsystem or pathway that their identifiers have in BiGG, VMH, KEGG or MetaCyc, so a group may be only a fragment of its pathway.
The model names genes by KEGG entries, such as psab:PSAB_23290. These are probably homologs, not this organism's own genes.

reaction | equation | compartment | EC | gene rule | PMID
D-Arabino-Hex-3-Ulose-6-Phosphate Isomerase | D-arabino-6-Phospho-hex-3-ulose ⇌ D-fructose-6-phosphate | cytosol | 5.3.1.27 | psab:PSAB_23290 or str:Sterm_3836 | -
Phosphofructokinase | ATP + D-fructose-6-phosphate ⇌ ADP + H+ + D-fructose-1,6-bisphosphate | cytosol | 2.7.1.11 | ccel:CCDG5_0972 or ral:Rumal_1631 | -
Fructose-Bisphosphate Aldolase, Putative | Glycerone-phosphate + Glyceraldehyde3-phosphate ⇌ D-fructose-1,6-bisphosphate | cytosol | 4.1.2.13 | cce:Ccel_2222 or dov:DSCO28_33870 | -
Fructose-1,6-Bisphosphatase, Putative / D-Fructose-1,6-Bisphosphate 1-Phosphohydrolase, Putative / Fbpase, Putative | H2O + D-fructose-1,6-bisphosphate ⇌ Phosphate + D-fructose-6-phosphate | cytosol | 3.1.3.11 | ibu:IB211_01362c | -
5,10-methylenetetrahydromethanopterin:glycine hydroxymethyltransferase | H4MPT + L-Serine ⇌ 5,10-Methylenetetrahydromethanopterin + H2O + Glycine | cytosol | 2.1.2.-, 2.1.2.1 | ccel:CCDG5_1952 | -
S-FORMYLGLUTATHIONE-HYDROLASE-RXN | S-Formylglutathione + H2O ⇌ GSH + Formate + H+ | cytosol | 3.1.2.12 | sbp:Sbal223_1941 | -
rxn07849 | Formylmethanofuran + H2O ⇌ Methanofuran + Formate | cytosol | 1.2.99.5 | dfl:DFE_0264 or dth:DICTH_1969 | -
Formate dehydrogenase (NADP+) | NADP + Formate → NADPH + CO2 | cytosol | 1.17.1.10, 1.2.1.43 | das:Daes_1334 | -
L-glutamate:coenzyme F420-0 ligase (GDP-forming) | 10-[(2S,3S,4R)-5-{[(1S)-1-carboxylatoethyl phosphonato]oxy}-2,3,4-trihydroxypentyl]-8-hydroxy- 2,4-dioxo-2H,3H,4H,10H-pyrimido[4,5-b]quinolin-3-ide + L-Glutamate + GTP → Coenzyme F420-1 + Phosphate + GDP + H+ | cytosol | 6.3.2.31 | mzi:HWN40_13055 | -
L-glutamate:coenzyme F420-1 ligase (GDP-forming) | Coenzyme F420-1 + L-Glutamate + GTP → Coenzyme F420 + Phosphate + GDP + H+ | cytosol | 6.3.2.34 | mzi:HWN40_13055 | -
Methylamine:L-glutamate N-methyltransferase | Methanamine + L-Glutamate ⇌ N-Methyl-L-glutamate + NH3 | cytosol | 2.1.1.21 | cad:Curi_c05380 or metb:AW729_02085 or gah:GAH_01669 | -
rxn11858 | H2O + Acetyl-CoA + 2-Oxoadipate → (R)-(homo)2citrate + CoA + H+ | cytosol | 4.1.3.- | ock:EXM22_12330 or aco:Amico_1308 or sedi:EBB79_17075 | -
rxn11859 | 2-Oxopimelate + H2O + Acetyl-CoA → (R)-(homo)3citrate + CoA + H+ | cytosol | 4.1.3.- | ock:EXM22_12330 or aco:Amico_1308 or sedi:EBB79_17075 | -
carbon-monoxide,water:ferredoxin oxidoreductase | CO2 + 3 H+ + Reducedferredoxin ⇌ CO + H2O + Oxidizedferredoxin | cytosol | 1.2.7.4 | tgy:X802_05890 or twi:Thewi_0374 | -

Subsystem: Methane metabolism